Pyruvate metabolism in Lactobacillus crispatus FB049 03
Subsystem of AGORA2 Lactobacillus crispatus FB049 03, a genome-scale metabolic model of Lactobacillus crispatus FB049 03, version 2.01. It holds 15 reactions and 26 genes.
Reactions are grouped by the subsystem they have in other AGORA2 strains.

1. aldehyde dehydrogenase (aminoacetaldehyde, nad[c]) (AACGLYDH), EC 1.2.1.3
   Aminoacetaldehyde + H2O + NAD+ <=> Glycine + 2 H+ + NADH  (cytoplasm)
   Genes: WP_005728592.1

2. acetaldehyde dehydrogenase (acetylating) (ACALD), EC 1.2.1.10
   Acetaldehyde + CoA + NAD+ <=> Acetyl-CoA + H+ + NADH  (cytoplasm)
   Genes: HMPREF9250_RS02425 or HMPREF9250_RS02420

3. Acetyl-CoA:carbon-dioxide ligase (ADP-forming) (ACCOACL), EC 6.4.1.2
   Acetyl-CoA + Carboxybiotin-carboxyl-carrier protein => Holocarboxylase (biotin covalent bound to Lys residue of apoC) + Malonyl-CoA  (cytoplasm)
   Genes: HMPREF9250_RS10790 and HMPREF9250_RS10785

4. phosphotransacetylase (PTAr), EC 2.3.1.8
   Acetyl-CoA + phosphate <=> Acetyl phosphate + CoA  (cytoplasm)
   Genes: WP_005718704.1 or HMPREF9250_RS01210

5. acetate kinase (ACKr), EC 2.7.2.1
   Acetate + ATP <=> Acetyl phosphate + ADP  (cytoplasm)
   Genes: HMPREF9250_RS03270 or HMPREF9250_RS01005 or WP_005723286.1 or E6A57_RS03785 [WP_005722775.1]

6. (R)-Acetoin racemase (ACTNR)
   (R)-Acetoin <=> (S)-Acetoin  (cytoplasm)
   Genes: HMPREF9250_RS03640 or WP_005728303.1

7. alcohol dehydrogenase (glycerol) (ALCD19), EC 1.1.1.1
   D-Glyceraldehyde + H+ + NADH <=> Glycerol + NAD+  (cytoplasm)
   Genes: HMPREF9250_RS00150 or HMPREF9250_RS00035 or HMPREF9250_RS02425 or HMPREF9250_RS02420

8. D-Lactate dehydrogenase irreversible (D_LACD), EC 1.1.2.4, 1.1.2.5
   2 Ferricytochrome c + D-lactate => 2 Ferrocytochrome C + 2 H+ + Pyruvate  (cytoplasm)
   Genes: HMPREF9250_RS10770

9. D-Lactate Dehydrogenase (LDH_D), EC 1.1.1.28
   D-lactate + NAD+ <=> H+ + NADH + Pyruvate  (cytoplasm)
   Genes: HMPREF9250_RS10770 or HMPREF9250_RS10770

10. pyruvate oxidase (PYROX), EC 1.2.3.3
   H+ + O2 + phosphate + Pyruvate => Acetyl phosphate + CO2 + Hydrogen peroxide  (cytoplasm)
   Genes: WP_005723618.1 or HMPREF9250_RS11385

11. D-lactate dehydrogenase (LDH_D2), EC 1.1.2.4
   D-lactate + Ubiquinone-8 => Pyruvate + Ubiquinol-8  (cytoplasm)
   Genes: HMPREF9250_RS10770

12. L-Lactate dehydrogenase, irreversible (L_LACD)
   2 Ferricytochrome c + L-lactate => 2 Ferrocytochrome C + 2 H+ + Pyruvate  (cytoplasm)
   Genes: WP_005721100.1 or E6A57_RS07515 [WP_005727148.1] or E6A57_RS04900 [WP_005720302.1] or HMPREF9250_RS09645 or HMPREF9250_RS07610 or HMPREF9250_RS05945

13. L-Lactate dehydrogenase (ubiquinone) (L_LACD2), EC 1.1.2.3
   L-lactate + Ubiquinone-8 => Pyruvate + Ubiquinol-8  (cytoplasm)
   Genes: E6A57_RS07515 [WP_005727148.1] or WP_005721100.1 or E6A57_RS04900 [WP_005720302.1] or HMPREF9250_RS09645 or HMPREF9250_RS07610 or HMPREF9250_RS05945

14. L-Lactate dehydrogenase (menaquinone) (L_LACD3), EC 1.1.2.3
   L-lactate + Menaquinone 8 => Menaquinol 8 + Pyruvate  (cytoplasm)
   Genes: HMPREF9250_RS05945 or HMPREF9250_RS09645 or E6A57_RS04900 [WP_005720302.1] or WP_005721100.1 or E6A57_RS07515 [WP_005727148.1] or HMPREF9250_RS07610

15. phosphoenolpyruvate carboxylase, reversible (PPCr), EC 4.1.1.31
   H+ + Oxaloacetate + phosphate <=> CO2 + H2O + Phosphoenolpyruvate  (cytoplasm)
   Genes: HMPREF9250_RS11545 or WP_005723662.1